# Base excision repair - Mycobacterium tuberculosis variant microti
KEGG pathway mmic03410
Organism: Mycobacterium tuberculosis variant microti (Prokaryotes > Bacteria > Actinomycetota > Mycobacterium)
Derived from the reference map by orthology, which does not show that the pathway is active here.
Class: Genetic Information Processing > Replication and repair

## Genes
- RN08_4050: endonuclease III [K10773; EC 3.2.2.-, 4.2.99.18]
- RN08_3284: uracil-DNA glycosylase [K03648; EC 3.2.2.27]
- RN08_3968: adenine glycosylase [K03575; EC 3.2.2.31]
- RN08_1870: 3-methyladenine DNA glycosylase [K03652; EC 3.2.2.21]
- RN08_1051: formamidopyrimidine-DNA glycosylase [K10563; EC 3.2.2.23, 4.2.99.18]
- RN08_3222: formamidopyrimidine-DNA glycosylase [K10563; EC 3.2.2.23, 4.2.99.18]
- RN08_2730: DNA glycosylase [K05522; EC 3.2.2.-, 4.2.99.18]
- RN08_3638: endonuclease VIII [K05522; EC 3.2.2.-, 4.2.99.18]
- RN08_1474: bifunctional regulatory protein/DNA repair enzyme AlkA [K13529; EC 3.2.2.21]
- RN08_1353: DNA-3-methyladenine glycosylase I TagA [K01246; EC 3.2.2.20]
- RN08_1408: uracil DNA glycosylase [K21929; EC 3.2.2.27]
- RN08_0478: exodeoxyribonuclease III protein XthA [K01142; EC 3.1.11.2]
- RN08_0748: endonuclease IV [K01151; EC 3.1.21.2]
- RN08_1802: DNA polymerase I [K02335; EC 2.7.7.7]
- RN08_3327: DNA ligase [K01972; EC 6.5.1.2]
